# Bacterial secretion system - Chryseobacterium sp. PMSZPI
KEGG pathway chrr03070
Organism: Chryseobacterium sp. PMSZPI (Prokaryotes > Bacteria > Bacteroidota > Chryseobacterium)
Projected from a reference pathway through KEGG orthologs, so not all of it need apply to this organism.
Only part of this genome's gene assignments is listed here.
Class: Environmental Information Processing > Membrane transport

[Genes]
secE (ACL0VS_06205): preprotein translocase subunit SecE [K03073]
secG (ACL0VS_13985): preprotein translocase subunit SecG [K03075]
secY (ACL0VS_11465): preprotein translocase subunit SecY [K03076]
ffh (ACL0VS_00220): signal recognition particle subunit SRP54 [K03106; EC 3.6.5.4]
ftsY (ACL0VS_05020): fused signal recognition particle receptor [K03110]
tatC (ACL0VS_00635): sec-independent protein translocase protein TatC [K03118]
yajC (ACL0VS_06565): preprotein translocase subunit YajC [K03210]
yidC (ACL0VS_05720): YidC/Oxa1 family membrane protein insertase [K03217]
secD (ACL0VS_17120): SecD/SecF fusion protein [K12257]
